1407462.3 (emmamglass/PATHGENN): Pyrimidine metabolism
Organism: Helicobacter pylori BM012A
42 reactions and 33 genes.
The model file names no subsystems; reactions are grouped by the subsystem or pathway that their identifiers have in BiGG, VMH, KEGG or MetaCyc, so a group may be only a fragment of its pathway.
Gene identifiers with a prefix, such as heb:U063_0110, appear to be sequence matches in KEGG and can belong to other species.

1. CARBPSYN-RXN, EC 6.3.5.5
   L-Glutamine + H2O + 2 ATP + H2CO3 -> L-Glutamate + Carbamoylphosphate + 2 ADP + Phosphate + 2 H+  (cytosol)
   Genes: heb:U063_0110 or heb:U063_0757 or haxi:HAALTHF_04080n

2. ASPCARBTRANS-RXN, EC 2.1.3.2
   L-Aspartate + Carbamoylphosphate -> Phosphate + H+ + N-Carbamoyl-L-aspartate  (cytosol)
   Genes: heb:U063_1288

3. Dihydroorotase, EC 3.5.2.3
   N-Carbamoyl-L-aspartate + H+ <-> H2O + S-Dihydroorotate  (cytosol)
   Genes: heb:U063_0886 or heb:U063_0606

4. (S)-dihydroorotate:quinone oxidoreductase, EC 1.3.5.2
   S-Dihydroorotate + Chinone <-> Orotate + Quinol  (cytosol)
   Genes: heb:U063_1216

5. OPRT, EC 2.4.2.10
   PPi + H+ + Orotidylic acid <-> PRPP + Orotate  (cytosol)
   Genes: heb:U063_0349

6. ODCase, EC 4.1.1.23
   Orotidylic acid + H+ -> CO2 + UMP  (cytosol)
   Genes: heb:U063_0005

7. Ump Kinase, EC 2.7.4.14, 2.7.4.22, 2.7.4.4
   UMP + ATP + H+ <-> UDP + ADP  (cytosol)
   Genes: hpa:HPAG1_0762

8. Rxnqt-4150, EC 3.1.3.5
   H2O + UMP -> Phosphate + Uridine  (cytosol)
   Genes: heb:U063_0746 or tnr:Thena_1171

9. Cytidine Deaminase, EC 3.5.4.5
   H2O + H+ + Cytidine <-> NH3 + Uridine  (cytosol)
   Genes: dau:Daud_2046

10. 2',3'-Cyclic UMP 3'-nucleotidohydrolase, EC 3.1.4.16
   2',3'-Cyclic UMP + H2O <-> 3'-UMP + H+  (cytosol)
   Genes: heb:U063_0447

11. 3'-nucleotidase (3'-UMP), EC 3.1.3.6
   H2O + 3'-UMP -> Uridine + Phosphate  (cytosol)
   Genes: heb:U063_0447

12. 2',3'-Cyclic CMP 3'-nucleotidohydrolase, EC 3.1.4.16
   2',3'-Cyclic CMP + H2O <-> 3'-CMP + H+  (cytosol)
   Genes: heb:U063_0447

13. 3'-nucleotidase (3'-cMP), EC 3.1.3.6
   H2O + 3'-CMP -> Cytidine + Phosphate  (cytosol)
   Genes: heb:U063_0447

14. 5'-Nucleotidase (Dcmp), EC 3.1.3.-, 3.1.3.5
   dCMP + H2O -> Deoxycytidine + Phosphate  (cytosol)
   Genes: heb:U063_0746 or tnr:Thena_1171 or hsd:SD1D_2073

15. Deoxycytidine aminohydrolase, EC 3.5.4.14, 3.5.4.5
   H2O + H+ + Deoxycytidine <-> NH3 + Deoxyuridine  (cytosol)
   Genes: dau:Daud_2046

16. deoxyuridine:orthophosphate 2-deoxy-D-ribosyltransferase, EC 2.4.2.1, 2.4.2.23, 2.4.2.3
   Deoxyuridine + Phosphate <-> Uracil + deoxyribose-1-phosphate  (cytosol)
   Genes: heb:U063_0174

17. ATP:deoxyuridine 5'-phosphotransferase, EC 2.7.1.21
   ATP + Deoxyuridine -> ADP + H+ + dUMP  (cytosol)

18. 5,10-Methylenetetrahydrofolate,Nadph:Dump C-Methyltransferase, EC 2.1.1.148
   5-10-Methylenetetrahydrofolate + dUMP + FADH2 <-> FAD + Tetrahydrofolate + dTMP  (cytosol)
   Genes: heb:U063_1550

19. Thymidylate Kinase, EC 2.7.4.12, 2.7.4.13, 2.7.4.9
   ATP + H+ + dTMP <-> dTDP + ADP  (cytosol)
   Genes: heb:U063_1496

20. Dtdp Phosphotransferase, EC 2.7.4.6
   ATP + dTDP <-> TTP + ADP  (cytosol)
   Genes: hpa:HPAG1_0192

21. 5'-nucleotidase (dTMP), EC 3.1.3.35, 3.1.3.5
   H2O + dTMP -> Thymidine + Phosphate  (cytosol)
   Genes: heb:U063_0746 or tnr:Thena_1171 or hsd:SD1D_2073

22. ATP:dUMP phosphotransferase, EC 2.7.4.4, 2.7.4.9
   ATP + H+ + dUMP <-> ADP + dUDP  (cytosol)
   Genes: heb:U063_1496

23. 2'-Deoxyuridine 5'-diphosphate:oxidized-thioredoxin, EC 1.17.4.1
   UDP + trdrd <-> dUDP + H2O + trdox  (cytosol)
   Genes: heb:U063_1405 or heb:U063_0984

24. Dudp Phosphotransferase, EC 2.7.4.6
   ATP + dUDP <-> ADP + dUTP  (cytosol)
   Genes: hpa:HPAG1_0192

25. Dutp Pyrophosphatase, EC 3.6.1.19, 3.6.1.23
   dUTP + H2O -> PPi + 2 H+ + dUMP  (cytosol)
   Genes: heb:U063_1168 or hhm:BN341_17700

26. 5'-Nucleotidase (Dump), EC 3.1.3.5
   H2O + dUMP -> Phosphate + Deoxyuridine  (cytosol)
   Genes: heb:U063_0746 or tnr:Thena_1171 or hsd:SD1D_2073

27. Dctp Deaminase, EC 3.5.4.13
   H2O + H+ + dCTP <-> NH3 + dUTP  (cytosol)
   Genes: heo:C694_01890

28. Thioredoxin Reductase (Nadph), EC 1.6.4.5, 1.8.1.9
   trdox + NADPH + H+ <-> trdrd + NADP  (cytosol)
   Genes: tsh:Tsac_0928 or heb:U063_0187 or heb:U063_1129 or mhad:B586_16720

29. 2'-Deoxycytidine diphosphate:oxidized-thioredoxin 2'-oxidoreductase, EC 1.17.4.1
   CDP + trdrd <-> dCDP + H2O + trdox  (cytosol)
   Genes: heb:U063_1405 or heb:U063_0984

30. Dcdp Phosphotransferase, EC 2.7.4.6
   ATP + dCDP <-> dCTP + ADP  (cytosol)
   Genes: hpa:HPAG1_0192

31. Cytidine-5'-Monophosphate Phosphohydrolase, EC 3.1.3.5, 3.1.3.91
   H2O + CMP -> Phosphate + Cytidine  (cytosol)
   Genes: heb:U063_0746 or tnr:Thena_1171

32. Beta-ureidopropionase, EC 3.5.1.6
   3-Ureidopropanoate + H2O + 2 H+ -> beta-Alanine + CO2 + NH3  (cytosol)
   Genes: hhe:HH_1352

33. 3-Ureidoisobutyrate amidohydrolase, EC 3.5.1.6
   3-Ureidoisobutyrate + H2O + 2 H+ -> L-3-Amino-isobutyrate + CO2 + NH3  (cytosol)
   Genes: hhe:HH_1352

34. ATP:UDP phosphotransferase, EC 2.7.4.6
   ATP + UDP <-> ADP + UTP  (cytosol)
   Genes: hpa:HPAG1_0192

35. CTP synthase, EC 6.3.4.2
   UTP + H2O + ATP + L-Glutamine -> CTP + ADP + Phosphate + L-Glutamate + 2 H+  (cytosol)
   Genes: hhm:BN341_18130 or heb:U063_1305

36. ATP:CDP phosphotransferase, EC 2.7.4.6
   ATP + CDP <-> ADP + CTP  (cytosol)
   Genes: hpa:HPAG1_0192

37. CTP aminohydrolase, EC 3.5.4.13
   H2O + CTP + H+ <-> NH3 + UTP  (cytosol)
   Genes: heo:C694_01890

38. Utp:Ammonia Ligase (Adp-Forming), EC 6.3.4.2
   ATP + NH3 + UTP -> ADP + Phosphate + CTP + 2 H+  (cytosol)
   Genes: hhm:BN341_18130 or heb:U063_1305

39. Atp:2'-Deoxy-5-Hydroxymethylcytidine-5'-Diphosphate Phosphotransferase, EC 2.7.4.6
   2'-Deoxy-5-hydroxymethylcytidine-5'-diphosphate + ATP <-> 2'-Deoxy-5-hydroxymethylcytidine-5'-triphosphate + ADP  (cytosol)
   Genes: hpa:HPAG1_0192

40. 3-Hydroxypropionate:Nadp+ Oxidoreductase, EC 1.1.1.-, 1.1.1.298
   Hydracrylic acid + NADP <-> 3-Oxopropanoate + NADPH + H+  (cytosol)
   Genes: heb:U063_1413

41. 5-Methylcytosine aminohydrolase, EC 3.5.4.1
   5-Methylcytosine + H2O + H+ <-> Thymine + NH3  (cytosol)
   Genes: loki:Lokiarch_40350

42. Cytosine aminohydrolase, EC 3.5.4.1
   Cytosine + H2O + H+ -> NH3 + Uracil  (cytosol)
   Genes: loki:Lokiarch_40350